SRR9222281.asm1 (Gibbons-Lab/2021_microbiome_course_data): Nucleotides and nucleic acids
Organism: an organism or community that the file does not name
5 reactions and 5 genes.
The model file names no subsystems; reactions are grouped by the subsystem or pathway that their identifiers have in BiGG, VMH, KEGG or MetaCyc, so a group may be only a fragment of its pathway.

reaction | equation | compartment | EC | gene rule | PMID
3NUCLE4: 3  nucleotidase  guanosine 3  phosphate | Guanosine 3 phosphate + H2O <=> Guanosine + Phosphate | cytosol | 3.1.3.6 | k141_259_11 | -
ADADir: Deoxycytidine kinase | ATP + Deoxycytidine => ADP + DCMP + H+ | cytosol | 2.7.1.145, 2.7.1.213, 2.7.1.74 | k141_1428_47 | -
PRFGS_1: Phosphoribosylformylglycinamidine synthase | ATP + N2-Formyl-N1-(5-phospho-D-ribosyl)glycinamide + L-Glutamine + H2O => ADP + 2-(Formamido)-N1-(5-phospho-D-ribosyl)acetamidine + L-Glutamate + 2 H+ + Phosphate | cytosol | 6.3.5.3 | k141_9_110 | -
PRAIS_1: Phosphoribosylaminoimidazole synthetase | ATP + 2-(Formamido)-N1-(5-phospho-D-ribosyl)acetamidine => ADP + 5-amino-1-(5-phospho-D-ribosyl)imidazole + H+ + Phosphate | cytosol | 6.3.3.1 | k141_2025_8 | -
URIC: Uricase | 2 H2O + O2 + Urate => Allantoin + CO2 + Hydrogen peroxide | cytosol | 1.7.3.3 | k141_2288_354 | -